One subsystem of GCA_000012845.1 (dienerlab/2026_strain_course), a genome-scale metabolic model of an organism or community that the file does not name: 32 reactions and 11 genes.

reaction | equation | compartment | EC | gene rule | PMID
(S)-malate:NAD+ oxidoreductase | NAD + L-Malate <=> H+ + NADH + Oxaloacetate | cytosol | 1.1.1.37 | CP000140_1_388 | -
acetyl-CoA:oxaloacetate C-acetyltransferase (thioester-hydrolysing) | H2O + Acetyl-CoA + Oxaloacetate => H+ + CoA + Citrate | cytosol | 2.3.3.3, 2.3.3.16, 2.3.3.1 | - | -
citrate hydroxymutase | Citrate <=> Isocitrate | cytosol | 4.2.1.3 | CP000140_1_1092 | -
Isocitrate:NADP+ oxidoreductase (decarboxylating) | NADP + Isocitrate => CO2 + NADPH + 2-Oxoglutarate | cytosol | 1.1.1.42 | CP000140_1_1093 | -
2-Oxoglutarate dehydrogenase complex | NAD + 2-Oxoglutarate + CoA => CO2 + NADH + Succinyl-CoA | cytosol | 1.8.1.4 | CP000140_1_3071 or CP000140_1_643 or CP000140_1_684 or CP000140_1_686 | -
Succinate:CoA ligase (ADP-forming) | ATP + CoA + Succinate <=> ADP + Phosphate + Succinyl-CoA | cytosol | 6.2.1.5 | - | -
Isocitrate:NADP+ oxidoreductase (decarboxylating) | NADP + Isocitrate <=> H+ + NADPH + Oxalosuccinate | cytosol | 1.1.1.42 | CP000140_1_1093 | -
oxalosuccinate carboxy-lyase (2-oxoglutarate-forming) | H+ + Oxalosuccinate => CO2 + 2-Oxoglutarate | cytosol | 1.1.1.42 | CP000140_1_1093 | -
Isocitrate:NADP+ oxidoreductase | NADP + D-threo-Isocitric acid <=> H+ + NADPH + Oxalosuccinate | cytosol | 1.1.1.42 | CP000140_1_1093 | -
Isocitrate:NADP+ oxidoreductase | NADP + D-erythro-Isocitric acid <=> H+ + NADPH + Oxalosuccinate | cytosol | 1.1.1.42 | CP000140_1_1093 | -
isocitrate hydro-lyase (cis-aconitate-forming) | Isocitrate <=> H2O + cis-Aconitate | cytosol | 4.2.1.3 | CP000140_1_1092 | -
citrate hydro-lyase (cis-aconitate-forming) | Citrate <=> H2O + cis-Aconitate | cytosol | 4.2.1.3 | CP000140_1_1092 | -
isocitrate hydro-lyase (cis-aconitate-forming) | D-threo-Isocitric acid <=> H2O + cis-Aconitate | cytosol | 4.2.1.3 | CP000140_1_1092 | -
isocitrate hydro-lyase (cis-aconitate-forming) | D-erythro-Isocitric acid <=> H2O + cis-Aconitate | cytosol | 4.2.1.3 | CP000140_1_1092 | -
citrate hydroxymutase | Citrate <=> D-threo-Isocitric acid | cytosol | 4.2.1.3 | CP000140_1_1092 | -
Isocitrate:NADP+ oxidoreductase (decarboxylating) | NADP + D-threo-Isocitric acid => CO2 + NADPH + 2-Oxoglutarate | cytosol | 1.1.1.42 | CP000140_1_1093 | -
citrate hydroxymutase | Citrate <=> D-erythro-Isocitric acid | cytosol | 4.2.1.3 | CP000140_1_1092 | -
Isocitrate:NADP+ oxidoreductase (decarboxylating) | NADP + D-erythro-Isocitric acid => CO2 + NADPH + 2-Oxoglutarate | cytosol | 1.1.1.42 | CP000140_1_1093 | -
(S)-Malate:oxygen oxidoreductase | O2 + L-Malate => H2O2 + Oxaloacetate | cytosol | 1.1.5.4 | - | -
(S)-malate hydro-lyase (fumarate-forming) | L-Malate <=> H2O + Fumarate | cytosol | 4.2.1.2 | CP000140_1_1681 or CP000140_1_2787 or CP000140_1_592 | -
fumarate reductase | Fumarate + Menaquinol 8 => Succinate + Menaquinone 8 | cytosol | 1.3.5.1 | CP000140_1_3053 | -
fumarate reductase complex (i.e. FRD, involved in anaerobic respiration, repressed in aerobic respiration) | Succinate + Ubiquinone-8 => Fumarate + Ubiquinol-8 | cytosol | 1.3.5.1 | CP000140_1_3053 | -
fumarate reductase | Fumarate + 2-Demethylmenaquinol 8 => Succinate + 2-Demethylmenaquinone 8 | cytosol | 1.3.5.1 | CP000140_1_3053 | -
Succinic dehydrogenase | Succinate + Ubiquinone-6 => Fumarate + Ubiquinol-6 | cytosol | 1.3.5.1 | CP000140_1_3053 | -
fumarate reductase | Fumarate + Menaquinol6 => Succinate + Menaquinone6 | cytosol | 1.3.5.1 | CP000140_1_3053 | -
succinate dehydrogenase (menaquinol 7:0 proton) | Fumarate [cytosol] + mql7 [extracellular space] <=> Succinate [cytosol] + Menaquinone 7 [extracellular space] | several | 1.3.5.1 | CP000140_1_3053 | -
MDH4 | L-Malate + Menaquinone6 => Oxaloacetate + Menaquinol6 | cytosol | 1.1.5.4 | - | -
succinate dehydrogenase (methylmenaquinol 7: 0proton) | Fumarate [cytosol] + methymenaquinol 7 [extracellular space] => Succinate [cytosol] + methylmenaquinone 7 [extracellular space] | several | 1.3.5.1 | CP000140_1_3053 | -
Malate dehydrogenase (menaquinone 8 as acceptor) | L-Malate + Menaquinone 8 => Oxaloacetate + Menaquinol 8 | cytosol | 1.1.5.4 | - | -
Itaconate:CoA ligase (ADP-forming) | H+ + ATP + CoA + Itaconate <=> ADP + Phosphate + Itaconyl-CoA | cytosol | 6.2.1.5 | - | -
3-(3,5-Diiodo-4-hydroxyphenyl)lactate:NAD+ oxidoreductase | NAD + 3-(3,5-Diiodo-4-hydroxyphenyl)lactate <=> H+ + NADH + 3,5-Diiodo-4-hydroxyphenylpyruvate | cytosol | 1.1.1.37 | CP000140_1_388 | -
FAD-dependent malate dehydrogenase | L-Malate + Ubiquinone-8 => Oxaloacetate + Ubiquinol-8 | cytosol | 1.1.5.4 | - | -

Subsystem: TCA cycle I (prokaryotic)